A KEGG organism pathway
Organism: Bacillus sp. JS (Prokaryotes > Bacteria > Bacilli > Bacillus)
Projected from a reference pathway through KEGG orthologs, so not all of it need apply to this organism.

Reactions:
- 5-Aminopentanoate <=> 5-Oxopentanoate. 5-Aminopentanoate + 2-Oxoglutarate <=> 5-Oxopentanoate + L-Glutamate (R02274, EC 2.6.1.48). Catalysed by 4-aminobutyrate aminotransferase / (S)-3-amino-2-methylpropionate transaminase / 5-aminovalerate transaminase: MY9_0406.
- 5-Oxopentanoate <=> Glutarate. 5-Oxopentanoate + NAD+ + H2O <=> Glutarate + NADH + H+ (R02401, EC 1.2.1.20). Catalysed by succinate-semialdehyde dehydrogenase / glutarate-semialdehyde dehydrogenase: MY9_0407.
- Acetoacetyl-CoA => Acetyl-CoA. 2 Acetyl-CoA <=> CoA + Acetoacetyl-CoA (R00238, EC 2.3.1.9). Catalysed by acetyl-CoA C-acetyltransferase: MY9_1137, MY9_2435.
- L-Lysine <=> D-Lysine (R00460, EC 5.1.1.10). Catalysed by amino-acid racemase: MY9_3487.
- [Dihydrolipoyllysine-residue succinyltransferase] S-glutaryldihydrolipoyllysine => Glutaryl-CoA. Glutaryl-CoA + Enzyme N6-(dihydrolipoyl)lysine <=> CoA + [Dihydrolipoyllysine-residue succinyltransferase] S-glutaryldihydrolipoyllysine (R02571, EC 2.3.1.61). Catalysed by 2-oxoglutarate dehydrogenase E2 component (dihydrolipoamide succinyltransferase): MY9_2118.
- Enzyme N6-(dihydrolipoyl)lysine => Enzyme N6-(lipoyl)lysine. Enzyme N6-(dihydrolipoyl)lysine + NAD+ <=> Enzyme N6-(lipoyl)lysine + NADH + H+ (R07618, EC 1.8.1.4). Catalysed by dihydrolipoyl dehydrogenase: MY9_0900, MY9_1600, MY9_2424.
- L-Lysine <=> (3S)-3,6-Diaminohexanoate (R00461, EC 5.4.3.2). Catalysed by lysine 2,3-aminomutase: MY9_2157.
- Acetoacetate + Butanoyl-CoA => Acetoacetyl-CoA. Butanoyl-CoA + Acetoacetate <=> Butanoic acid + Acetoacetyl-CoA (R01365, EC 2.8.3.9). Catalysed by acetate CoA/acetoacetate CoA-transferase alpha subunit: MY9_2161; acetate CoA/acetoacetate CoA-transferase beta subunit: MY9_2160.
- D-Lysine <=> 6-Amino-2-oxohexanoate. D-Lysine + 2-Oxo acid <=> 6-Amino-2-oxohexanoate + D-Amino acid (R02851, EC 2.6.1.21). Catalysed by D-alanine transaminase: MY9_1062.
- 4-Trimethylammoniobutanal => 4-Trimethylammoniobutanoate. 4-Trimethylammoniobutanal + NAD+ + H2O <=> 4-Trimethylammoniobutanoate + NADH + H+ (R03283, EC 1.2.1.3). Catalysed by aldehyde dehydrogenase (NAD+): MY9_3891, MY9_4122, MY9_2113, MY9_3999.

The pathway described above: Lysine degradation - Bacillus sp. JS
KEGG pathway bjs00310
Class: Metabolism > Amino acid metabolism
